gluconeogenesis I in an organism or community that the file does not name
Subsystem of SRR22360839_bin.5 (ParkinsonLab/Chicken_microbiome), a genome-scale metabolic model of an organism or community that the file does not name. It holds 8 reactions and 4 genes.

1. 2-phospho-D-glycerate hydro-lyase (phosphoenolpyruvate-forming), EC 4.2.1.11
   2-Phospho-D-glycerate <=> H2O + Phosphoenolpyruvate  (cytosol)
   Genes: k141_132839_1930_707
   KEGG R00658; MetaNetX MNXR97932

2. D-fructose-1,6-bisphosphate D-glyceraldehyde-3-phosphate-lyase (glycerone-phosphate-forming), EC 4.1.2.13, 4.1.2.7
   D-fructose-1,6-bisphosphate <=> Glyceraldehyde3-phosphate + Glycerone-phosphate  (cytosol)
   Genes: k141_76193_4613_5452
   KEGG R01068; MetaNetX MNXR99459

3. Sedoheptulose 1,7-bisphosphate D-glyceraldehyde-3-phosphate-lyase, EC 4.1.2.13, 4.1.2.7
   Sedoheptulose 1,7-bisphosphate <=> D-Erythrose4-phosphate + Glycerone-phosphate  (cytosol)
   Genes: k141_76193_4613_5452
   KEGG R01829; MetaNetX MNXR99461

4. D-Fructose 1-phosphate D-glyceraldehyde-3-phosphate-lyase, EC 4.1.2.13, 4.1.2.7
   D-fructose-1-phosphate <=> Glycerone-phosphate + D-Glyceraldehyde  (cytosol)
   Genes: k141_76193_4613_5452
   KEGG R02568; MetaNetX MNXR99460

5. beta-D-fructose-1,6-bisphosphate D-glyceraldehyde-3-phosphate-lyase (glycerone-phosphate-forming), EC 4.1.2.13, 4.1.2.7
   1,6-di-O-phosphonato-beta-D-fructofuranose <=> Glyceraldehyde3-phosphate + Glycerone-phosphate  (cytosol)
   Genes: k141_76193_4613_5452

6. 2-Phospho-D-glycerate 2,3-phosphomutase, EC 5.4.2.11, 3.1.3.13
   2-Phospho-D-glycerate <=> 3-Phosphoglycerate  (cytosol)
   Genes: k141_54398_3127_2444
   KEGG R01518; MetaNetX MNXR102547

7. ATP:3-phospho-D-glycerate 1-phosphotransferase, EC 2.7.2.3
   ATP + 3-Phosphoglycerate <=> ADP + 1,3-Bisphospho-D-glycerate  (cytosol)
   Genes: k141_64879_9112_7934
   KEGG R01512; MetaNetX MNXR102538

8. 3-Phospho-D-erythronate hydro-lyase, EC 4.2.1.11
   3-Phospho-D-erythronate <=> H2O + Phosphoenol-4-deoxy-3-tetrulosonate  (cytosol)
   Genes: k141_132839_1930_707
   KEGG R04206; MetaNetX MNXR108733